Pyrimidine synthesis in Escherichia coli Jurua 18 11
Subsystem of AGORA2 Escherichia coli Jurua 18 11, a genome-scale metabolic model of Escherichia coli Jurua 18 11, version 2.01. It holds 23 reactions and 22 genes.

1. Carbamoyl-Phosphate Synthase (Glutamine-Hydrolysing), EC 6.3.5.5
   2 ATP + L-glutamine + H2O + Bicarbonate → 2 ADP + Carbamoyl phosphate + L-glutamate + 2 H+ + phosphate  (cytosol)
   Genes: 1115999.3.4935_4.peg or 1115999.3.4936_1.peg
   Rhea 18636; KEGG R00575; MetaNetX MNXR96485

2. aspartate carbamoyltransferase, EC 2.1.3.2
   L-aspartate + Carbamoyl phosphate → N-Carbamoyl-L-aspartate + H+ + phosphate  (cytosol)
   Genes: 1115999.3.4754_5.peg
   Rhea 20016; KEGG R01397; MetaNetX MNXR96080

3. Dihydroorotase, EC 3.5.2.3
   (S)-dihydroorotate + H2O ⇌ N-Carbamoyl-L-aspartate + H+  (cytosol)
   Genes: 1115999.3.1250_6.peg
   Rhea 24299; KEGG R01993; MetaNetX MNXR97428

4. CTP Synthase (Glutamine), EC 6.3.4.2
   ATP + L-glutamine + H2O + UTP → ADP + CTP + L-glutamate + 2 H+ + phosphate  (cytosol)
   Genes: 1115999.3.2974_19.peg
   Rhea 26429; KEGG R00573; MetaNetX MNXR96945

5. dihydoorotic acid dehydrogenase (quinone8), EC 1.3.5.2
   (S)-dihydroorotate + Ubiquinone-8 → Orotate + Ubiquinol-8  (cytosol)
   Genes: 1115999.3.1131_12.peg
   MetaNetX MNXR68704

6. Orotidine-5-phosphate pyrophosphate phosphoribosyltransferase, EC 2.4.2.10
   Orotate + 5-Phospho-alpha-D-ribose 1-diphosphate → Orotidine 5-phosphate + Diphosphate  (cytosol)
   Genes: 1115999.3.4064_13.peg
   MetaNetX MNXR69599

7. Orotidine-5-Phosphate Decarboxylase, EC 4.1.1.23
   H+ + Orotidine 5-phosphate → CO2 + UMP  (cytosol)
   Genes: 1115999.3.1456_14.peg
   Rhea 11599; KEGG R00965; MetaNetX MNXR102190

8. dihydroorotic acid (menaquinone-8), EC 1.3.5.2
   (S)-dihydroorotate + Menaquinone 8 → Menaquinol 8 + Orotate  (cytosol)
   Genes: 1115999.3.1131_12.peg
   MetaNetX MNXR26702

9. Uridine Kinase (ATP:Uridine), EC 2.7.1.213, 2.7.1.48
   ATP + Uridine → ADP + H+ + UMP  (cytosol)
   Genes: ECJURUA1811_RS11485 or WP_001295424.1 or (WP_000808376.1 or ECJURUA1811_RS15320)
   KEGG R00964; MetaNetX MNXR105162

10. cytidine kinase (dCTP:Cytidine), EC 2.7.1.48
   Cytidine + dCTP → CMP + dCDP + H+  (cytosol)
   Genes: ECJURUA1811_RS11485 or (ECJURUA1811_RS15320 or WP_000808376.1)
   MetaNetX MNXR73903

11. cytidine kinase (dUTP:Cytidine), EC 2.7.1.48
   Cytidine + dUTP → CMP + dUDP + H+  (cytosol)
   Genes: ECJURUA1811_RS11485 or (WP_000808376.1 or ECJURUA1811_RS15320)
   MetaNetX MNXR73904

12. cytidine kinase (dATP:Cytidine), EC 2.7.1.48
   Cytidine + dATP → CMP + dADP + H+  (cytosol)
   Genes: ECJURUA1811_RS11485 or (ECJURUA1811_RS15320 or WP_000808376.1)
   MetaNetX MNXR59265

13. cytidine kinase (dGTP:Cytidine), EC 2.7.1.48
   Cytidine + dGTP → CMP + dGDP + H+  (cytosol)
   Genes: ECJURUA1811_RS11485 or (WP_000808376.1 or ECJURUA1811_RS15320)
   MetaNetX MNXR73843

14. cytidine kinase (dTTP:Cytidine), EC 2.7.1.48
   Cytidine + dTTP → CMP + dTDP + H+  (cytosol)
   Genes: ECJURUA1811_RS11485 or (ECJURUA1811_RS15320 or WP_000808376.1)
   MetaNetX MNXR73844

15. uridine kinase (GTP:Uridine), EC 2.7.1.48
   GTP + Uridine → GDP + H+ + UMP  (cytosol)
   Genes: ECJURUA1811_RS11485 or WP_001295424.1 or (WP_000808376.1 or ECJURUA1811_RS15320)
   KEGG R00968; MetaNetX MNXR105163

16. uridine kinase (ITP:Uridine), EC 2.7.1.48
   ITP(3-) + Uridine → H+ + IDP(3-) + UMP  (cytosol)
   Genes: ECJURUA1811_RS11485 or WP_001295424.1 or (WP_000808376.1 or ECJURUA1811_RS15320)
   KEGG R00970; MetaNetX MNXR105164

17. uridine kinase (UTP:Uridine), EC 2.7.1.48
   Uridine + UTP → H+ + UDP + UMP  (cytosol)
   Genes: ECJURUA1811_RS11485 or (ECJURUA1811_RS15320 or WP_000808376.1)
   MetaNetX MNXR73712

18. uridine kinase (dCTP:Uridine), EC 2.7.1.48
   dCTP + Uridine → dCDP + H+ + UMP  (cytosol)
   Genes: ECJURUA1811_RS11485 or (WP_000808376.1 or ECJURUA1811_RS15320)
   MetaNetX MNXR73895

19. uridine kinase (dUTP:Uridine), EC 2.7.1.48
   dUTP + Uridine → dUDP + H+ + UMP  (cytosol)
   Genes: ECJURUA1811_RS11485 or (ECJURUA1811_RS15320 or WP_000808376.1)
   MetaNetX MNXR73896

20. uridine kinase (dATP:Uridine), EC 2.7.1.48
   dATP + Uridine → dADP + H+ + UMP  (cytosol)
   Genes: ECJURUA1811_RS11485 or (ECJURUA1811_RS15320 or WP_000808376.1)
   MetaNetX MNXR59266

21. uridine kinase (dGTP:Uridine), EC 2.7.1.48
   dGTP + Uridine → dGDP + H+ + UMP  (cytosol)
   Genes: ECJURUA1811_RS11485 or (WP_000808376.1 or ECJURUA1811_RS15320)
   MetaNetX MNXR73814

22. uridine kinase (dTTP:Uridine), EC 2.7.1.48
   dTTP + Uridine → dTDP + H+ + UMP  (cytosol)
   Genes: ECJURUA1811_RS11485 or (ECJURUA1811_RS15320 or WP_000808376.1)
   MetaNetX MNXR73845

23. yUMP synthetase, EC 4.2.1.70
   alpha-D-Ribose 5-phosphate + uracil ⇌ H2O + Pseudouridine 5-phosphate  (cytosol)
   Genes: (ECJURUA1811_RS17430 and ECJURUA1811_RS12760) or ((WP_000846343.1 or ECJURUA1811_RS06385) and ECJURUA1811_RS24895 and ECJURUA1811_RS12085 and ECJURUA1811_RS07220 and (ECJURUA1811_RS14105 or WP_000079100.1) and ECJURUA1811_RS06635)
   MetaNetX MNXR70083

Genes: 1115999.3.4754_5.peg, 1115999.3.4935_4.peg, 1115999.3.4936_1.peg, 1115999.3.2974_19.peg, 1115999.3.1131_12.peg, 1115999.3.1250_6.peg, 1115999.3.1456_14.peg, 1115999.3.4064_13.peg, ECJURUA1811_RS11485, WP_001295424.1, WP_000808376.1, ECJURUA1811_RS15320, ECJURUA1811_RS17430, ECJURUA1811_RS12760, WP_000846343.1, ECJURUA1811_RS06385, ECJURUA1811_RS24895, ECJURUA1811_RS12085, ECJURUA1811_RS07220, ECJURUA1811_RS14105, WP_000079100.1, ECJURUA1811_RS06635